A KEGG organism pathway
Organism: Streptococcus pneumoniae gamPNI0373 (virulent serotype 1) (Prokaryotes > Bacteria > Bacilli > Streptococcus)
The steps and any description are KEGG's general ones. This genome's genes are matched to them by orthology.

[Reaction sequence 1]
1. GTP => 2,5-Diamino-6-(5-phospho-D-ribosylamino)pyrimidin-4(3H)-one. GTP + 4 H2O <=> Formate + 2,5-Diamino-6-(5-phospho-D-ribosylamino)pyrimidin-4(3H)-one + 2 Orthophosphate (R00425, EC 3.5.4.25). Catalysed by 3,4-dihydroxy 2-butanone 4-phosphate synthase / GTP cyclohydrolase II: ribA (HMPREF1038_00239).
2. 2,5-Diamino-6-(5-phospho-D-ribosylamino)pyrimidin-4(3H)-one => 5-Amino-6-(5'-phosphoribosylamino)uracil. 2,5-Diamino-6-(5-phospho-D-ribosylamino)pyrimidin-4(3H)-one + H2O <=> 5-Amino-6-(5'-phosphoribosylamino)uracil + Ammonia (R03459, EC 3.5.4.26). Catalysed by diaminohydroxyphosphoribosylaminopyrimidine deaminase / 5-amino-6-(5-phosphoribosylamino)uracil reductase: ribD (HMPREF1038_00241).
3. 5-Amino-6-(5'-phosphoribosylamino)uracil => 5-Amino-6-(5'-phospho-D-ribitylamino)uracil. 5-Amino-6-(5'-phospho-D-ribitylamino)uracil + NADP+ <=> 5-Amino-6-(5'-phosphoribosylamino)uracil + NADPH + H+ (R03458, EC 1.1.1.193). Catalysed by diaminohydroxyphosphoribosylaminopyrimidine deaminase / 5-amino-6-(5-phosphoribosylamino)uracil reductase: ribD.
4. 5-Amino-6-(5'-phospho-D-ribitylamino)uracil => 5-Amino-6-(1-D-ribitylamino)uracil. 5-Amino-6-(5'-phospho-D-ribitylamino)uracil + H2O <=> 5-Amino-6-(1-D-ribitylamino)uracil + Orthophosphate (R07280, EC 3.1.3.104). Catalysed by 5-amino-6-(5-phospho-D-ribitylamino)uracil phosphatase: HMPREF1038_00342.
5. New starting compound: D-Ribulose 5-phosphate => L-3,4-Dihydroxybutan-2-one 4-phosphate. D-Ribulose 5-phosphate <=> L-3,4-Dihydroxybutan-2-one 4-phosphate + Formate (R07281, EC 4.1.99.12). Catalysed by 3,4-dihydroxy 2-butanone 4-phosphate synthase / GTP cyclohydrolase II: ribA.
6. 5-Amino-6-(1-D-ribitylamino)uracil + L-3,4-Dihydroxybutan-2-one 4-phosphate => 6,7-Dimethyl-8-(D-ribityl)lumazine. 5-Amino-6-(1-D-ribitylamino)uracil + L-3,4-Dihydroxybutan-2-one 4-phosphate <=> 6,7-Dimethyl-8-(D-ribityl)lumazine + 2 H2O + Orthophosphate (R04457, EC 2.5.1.78). Catalysed by 6,7-dimethyl-8-ribityllumazine synthase: ribH (HMPREF1038_00238).
7. 6,7-Dimethyl-8-(D-ribityl)lumazine => Riboflavin. 2 6,7-Dimethyl-8-(D-ribityl)lumazine <=> Riboflavin + 5-Amino-6-(1-D-ribitylamino)uracil (R00066, EC 2.5.1.9). Catalysed by riboflavin synthase: ribE (HMPREF1038_00240).
8. Riboflavin => FMN. ATP + Riboflavin <=> ADP + FMN (R00549, EC 2.7.1.26). Catalysed by riboflavin kinase / FMN adenylyltransferase: HMPREF1038_01069.
9. FMN => FAD. ATP + FMN <=> Diphosphate + FAD (R00161, EC 2.7.7.2). Catalysed by riboflavin kinase / FMN adenylyltransferase: HMPREF1038_01069.

[Reaction sequence 2]
1. UMP <=> UDP. ATP + UMP <=> ADP + UDP (R00158, EC 2.7.4.22). Catalysed by uridylate kinase: HMPREF1038_00964.
2. UDP <=> UTP. ATP + UDP <=> ADP + UTP (R00156, EC 2.7.4.6). Catalysed by nucleoside-diphosphate kinase: HMPREF1038_01940.
3. UTP => CTP. ATP + UTP + Ammonia <=> ADP + Orthophosphate + CTP (R00571, EC 6.3.4.2). Catalysed by CTP synthase: HMPREF1038_00529. Alternatively: ATP + UTP + L-Glutamine + H2O <=> ADP + Orthophosphate + CTP + L-Glutamate (R00573, EC 6.3.4.2). Catalysed by CTP synthase: HMPREF1038_00529.
4. CTP <=> CDP. ATP + CDP <=> ADP + CTP (R00570, EC 2.7.4.6). Catalysed by nucleoside-diphosphate kinase: HMPREF1038_01940.

[Reaction sequence 3]
1. Pantothenate => D-4'-Phosphopantothenate. ATP + Pantothenate <=> ADP + D-4'-Phosphopantothenate (R03018, EC 2.7.1.33). Catalysed by type I pantothenate kinase: coaA (HMPREF1038_00848).
2. D-4'-Phosphopantothenate => (R)-4'-Phosphopantothenoyl-L-cysteine. CTP + D-4'-Phosphopantothenate + L-Cysteine <=> CMP + Diphosphate + (R)-4'-Phosphopantothenoyl-L-cysteine (R04231, EC 6.3.2.5). Catalysed by phosphopantothenate---cysteine ligase (CTP): HMPREF1038_01234.
3. (R)-4'-Phosphopantothenoyl-L-cysteine => Pantetheine 4'-phosphate. (R)-4'-Phosphopantothenoyl-L-cysteine <=> Pantetheine 4'-phosphate + CO2 (R03269, EC 4.1.1.36). Catalysed by phosphopantothenoylcysteine decarboxylase: HMPREF1038_01235.
4. Pantetheine 4'-phosphate => Dephospho-CoA. ATP + Pantetheine 4'-phosphate <=> Diphosphate + Dephospho-CoA (R03035, EC 2.7.7.3). Catalysed by pantetheine-phosphate adenylyltransferase: coaD (HMPREF1038_01950).
5. Dephospho-CoA => CoA. ATP + Dephospho-CoA <=> ADP + CoA (R00130, EC 2.7.1.24). Catalysed by dephospho-CoA kinase: coaE (HMPREF1038_00991).

[Reaction sequence 4]
1. IMP => N6-(1,2-Dicarboxyethyl)-AMP. GTP + IMP + L-Aspartate <=> GDP + Orthophosphate + N6-(1,2-Dicarboxyethyl)-AMP (R01135, EC 6.3.4.4). Catalysed by adenylosuccinate synthase: HMPREF1038_00023.
2. N6-(1,2-Dicarboxyethyl)-AMP => AMP. N6-(1,2-Dicarboxyethyl)-AMP <=> Fumarate + AMP (R01083, EC 4.3.2.2). Catalysed by adenylosuccinate lyase: HMPREF1038_00121.
3. AMP => ADP. ATP + AMP <=> 2 ADP (R00127, EC 2.7.4.3). Catalysed by adenylate kinase: adk (HMPREF1038_00287).
4. ADP => ATP. ATP + NDP <=> ADP + Nucleoside triphosphate (R00331, EC 2.7.4.6). Catalysed by nucleoside-diphosphate kinase: HMPREF1038_01940.

[Reaction sequence 5]
1. Tetrahydrofolate => 5,10-Methylenetetrahydrofolate. 5,10-Methylenetetrahydrofolate + Glycine + H2O <=> Tetrahydrofolate + L-Serine (R00945, EC 2.1.2.1). Catalysed by glycine hydroxymethyltransferase: glyA (HMPREF1038_01162).
2. 5,10-Methylenetetrahydrofolate <=> 5,10-Methenyltetrahydrofolate. 5,10-Methylenetetrahydrofolate + NADP+ <=> 5,10-Methenyltetrahydrofolate + NADPH (R01220, EC 1.5.1.5). Catalysed by methylenetetrahydrofolate dehydrogenase (NADP+) / methenyltetrahydrofolate cyclohydrolase: HMPREF1038_00836.
3. 5,10-Methenyltetrahydrofolate <=> 10-Formyltetrahydrofolate. 5,10-Methenyltetrahydrofolate + H2O <=> 10-Formyltetrahydrofolate + H+ (R01655, EC 3.5.4.9). Catalysed by methylenetetrahydrofolate dehydrogenase (NADP+) / methenyltetrahydrofolate cyclohydrolase: HMPREF1038_00836.
4. 10-Formyltetrahydrofolate => Tetrahydrofolate. Tetrahydrofolate + Formate + ATP <=> ADP + Orthophosphate + 10-Formyltetrahydrofolate (R00943, EC 6.3.4.3). Catalysed by formate--tetrahydrofolate ligase: HMPREF1038_01233.

[Reaction sequence 6]
1. L-Glutamine => Carbamoyl phosphate. 2 ATP + L-Glutamine + HCO3- + H2O <=> 2 ADP + Orthophosphate + L-Glutamate + Carbamoyl phosphate (R00575, EC 6.3.5.5). Catalysed by carbamoyl-phosphate synthase large subunit: carB (HMPREF1038_01278); carbamoyl-phosphate synthase small subunit: carA (HMPREF1038_01279).
2. Carbamoyl phosphate => N-Carbamoyl-L-aspartate. Carbamoyl phosphate + L-Aspartate <=> Orthophosphate + N-Carbamoyl-L-aspartate (R01397, EC 2.1.3.2). Catalysed by aspartate carbamoyltransferase catalytic subunit: pyrB (HMPREF1038_01280).
3. N-Carbamoyl-L-aspartate => (S)-Dihydroorotate. (S)-Dihydroorotate + H2O <=> N-Carbamoyl-L-aspartate (R01993, EC 3.5.2.3). Catalysed by dihydroorotase: HMPREF1038_01029.
4. (S)-Dihydroorotate => Orotate. (S)-Dihydroorotate + Fumarate <=> Orotate + Succinate (R01867, EC 1.3.98.1). Catalysed by dihydroorotate dehydrogenase (fumarate): pyrDA (HMPREF1038_00774). Alternatively: (S)-Dihydroorotate + NAD+ <=> Orotate + H+ + NADH (R01869, EC 1.3.1.14). Catalysed by dihydroorotate dehydrogenase electron transfer subunit: HMPREF1038_00983; dihydroorotate dehydrogenase (NAD+) catalytic subunit: HMPREF1038_00984.
5. Orotate + 5-Phospho-alpha-D-ribose 1-diphosphate => Orotidine 5'-phosphate. Orotidine 5'-phosphate + Diphosphate <=> Orotate + 5-Phospho-alpha-D-ribose 1-diphosphate (R01870, EC 2.4.2.10). Catalysed by orotate phosphoribosyltransferase: pyrE (HMPREF1038_00718).
6. Orotidine 5'-phosphate => UMP. Orotidine 5'-phosphate <=> UMP + CO2 (R00965, EC 4.1.1.23). Catalysed by orotidine-5'-phosphate decarboxylase: pyrF (HMPREF1038_00717).

[Reaction sequence 7 (genes listed for only part of it)]
1. Malonyl-[acyl-carrier protein] => Malonyl-[acp] methyl ester. Reaction R09543. No gene is listed for this step.
2. Malonyl-[acp] methyl ester => 3-Ketoglutaryl-[acp] methyl ester. Malonyl-[acp] methyl ester + Malonyl-[acyl-carrier protein] <=> 3-Ketoglutaryl-[acp] methyl ester + CO2 + Acyl-carrier protein (R10115, EC 2.3.1.179). Catalysed by 3-oxoacyl-[acyl-carrier-protein] synthase II: fabF (HMPREF1038_00466).
3. 3-Ketoglutaryl-[acp] methyl ester => 3-Hydroxyglutaryl-[acp] methyl ester. 3-Ketoglutaryl-[acp] methyl ester + NADPH + H+ <=> 3-Hydroxyglutaryl-[acp] methyl ester + NADP+ (R10116, EC 1.1.1.100). Catalysed by 3-oxoacyl-[acyl-carrier protein] reductase: HMPREF1038_00465, HMPREF1038_00803.
4. 3-Hydroxyglutaryl-[acp] methyl ester => Enoylglutaryl-[acp] methyl ester. 3-Hydroxyglutaryl-[acp] methyl ester <=> Enoylglutaryl-[acp] methyl ester + H2O (R10117, EC 4.2.1.59). Catalysed by 3-hydroxyacyl-[acyl-carrier-protein] dehydratase: fabZ (HMPREF1038_00468).
5. Enoylglutaryl-[acp] methyl ester => Glutaryl-[acp] methyl ester. Reaction R10118. No gene is listed for this step.
6. Glutaryl-[acp] methyl ester => 3-Ketopimeloyl-[acp] methyl ester. Glutaryl-[acp] methyl ester + Malonyl-[acyl-carrier protein] <=> 3-Ketopimeloyl-[acp] methyl ester + CO2 + Acyl-carrier protein (R10119, EC 2.3.1.179). Catalysed by 3-oxoacyl-[acyl-carrier-protein] synthase II: fabF.
7. 3-Ketopimeloyl-[acp] methyl ester => 3-Hydroxypimeloyl-[acp] methyl ester. 3-Ketopimeloyl-[acp] methyl ester + NADPH + H+ <=> 3-Hydroxypimeloyl-[acp] methyl ester + NADP+ (R10120, EC 1.1.1.100). Catalysed by 3-oxoacyl-[acyl-carrier protein] reductase: HMPREF1038_00465, HMPREF1038_00803.
8. 3-Hydroxypimeloyl-[acp] methyl ester => Enoylpimeloyl-[acp] methyl ester. 3-Hydroxypimeloyl-[acp] methyl ester <=> Enoylpimeloyl-[acp] methyl ester + H2O (R10121, EC 4.2.1.59). Catalysed by 3-hydroxyacyl-[acyl-carrier-protein] dehydratase: fabZ.
9. Enoylpimeloyl-[acp] methyl ester => Pimeloyl-[acyl-carrier protein] methyl ester. Reaction R10122. No gene is listed for this step.
10. Pimeloyl-[acyl-carrier protein] methyl ester => Pimeloyl-[acyl-carrier protein]. Reaction R09725. No gene is listed for this step.

[Reaction sequence 8 (genes listed for only part of it)]
1. L-Aspartate => Iminoaspartate. Reaction R00481 or R07410 or R07407. No gene is listed for this step.
2. Iminoaspartate => Quinolinate. Reaction R04292. No gene is listed for this step.
3. Quinolinate => Nicotinate D-ribonucleotide. Nicotinate D-ribonucleotide + Diphosphate + CO2 <=> Quinolinate + 5-Phospho-alpha-D-ribose 1-diphosphate (R03348, EC 2.4.2.19). Catalysed by nicotinate-nucleotide pyrophosphorylase (carboxylating): HMPREF1038_02012.
4. Nicotinate D-ribonucleotide => Deamino-NAD+. ATP + Nicotinate D-ribonucleotide <=> Diphosphate + Deamino-NAD+ (R03005, EC 2.7.7.18). Catalysed by nicotinate-nucleotide adenylyltransferase: nadD (HMPREF1038_01725).
5. Deamino-NAD+ => NAD+. ATP + Deamino-NAD+ + Ammonia <=> AMP + Diphosphate + NAD+ (R00189, EC 6.3.1.5). Catalysed by NAD+ synthase: nadE (HMPREF1038_01406).

[Further reactions]
- L-Glutamate => L-Glutamyl-tRNA(Glu). tRNA(Glu) + L-Glutamate + ATP <=> L-Glutamyl-tRNA(Glu) + Diphosphate + AMP (R05578, EC 6.1.1.24). Catalysed by nondiscriminating glutamyl-tRNA synthetase: HMPREF1038_02079.
- Protoporphyrin => Heme. Protoporphyrin + Fe2+ <=> Heme + 2 H+ (R00310, EC 4.98.1.1). Catalysed by protoporphyrin/coproporphyrin ferrochelatase: hemH (HMPREF1038_01176).
- Adenylyl-[sulfur-carrier protein] => Thiocarboxy-[sulfur-carrier protein]. [Enzyme]-S-sulfanylcysteine + Adenylyl-[sulfur-carrier protein] + Reduced acceptor <=> AMP + Thiocarboxy-[sulfur-carrier protein] + [Enzyme]-cysteine + Acceptor (R07461, EC 2.8.1.4). Catalysed by tRNA uracil 4-sulfurtransferase: thiI (HMPREF1038_00895).
- 4-Amino-2-methyl-5-(phosphooxymethyl)pyrimidine => 4-Amino-5-hydroxymethyl-2-methylpyrimidine diphosphate. ATP + 4-Amino-2-methyl-5-(phosphooxymethyl)pyrimidine <=> ADP + 4-Amino-5-hydroxymethyl-2-methylpyrimidine diphosphate (R04509, EC 2.7.4.7). Catalysed by hydroxymethylpyrimidine/phosphomethylpyrimidine kinase: thiD (HMPREF1038_00742).
- 4-Amino-5-hydroxymethyl-2-methylpyrimidine diphosphate + 2-(2-Carboxy-4-methylthiazol-5-yl)ethyl phosphate => Thiamin monophosphate. 4-Amino-5-hydroxymethyl-2-methylpyrimidine diphosphate + 2-(2-Carboxy-4-methylthiazol-5-yl)ethyl phosphate <=> Thiamin monophosphate + Diphosphate + CO2 (R10712, EC 2.5.1.3). Catalysed by thiamine-phosphate pyrophosphorylase: HMPREF1038_00734, HMPREF1038_00741.
- Coproporphyrin III => Fe-coproporphyrin III. Fe-coproporphyrin III + 2 H+ <=> Coproporphyrin III + Fe2+ (R11329, EC 4.99.1.9). Catalysed by protoporphyrin/coproporphyrin ferrochelatase: hemH.
- D-Fructose 6-phosphate => D-Mannose 6-phosphate. D-Mannose 6-phosphate <=> D-Fructose 6-phosphate (R00772, EC 5.3.1.8). Catalysed by mannose-6-phosphate isomerase: manA (HMPREF1038_00750).
- 7,8-Dihydroneopterin => 6-(Hydroxymethyl)-7,8-dihydropterin. 7,8-Dihydroneopterin <=> Glycolaldehyde + 6-(Hydroxymethyl)-7,8-dihydropterin (R03504, EC 4.1.2.25). Catalysed by dihydroneopterin aldolase / 2-amino-4-hydroxy-6-hydroxymethyldihydropteridine diphosphokinase: sulD (HMPREF1038_00348).
- 6-(Hydroxymethyl)-7,8-dihydropterin => Dihydropteroate. 6-(Hydroxymethyl)-7,8-dihydropterin + 4-Aminobenzoate <=> Dihydropteroate + H2O (R03066, EC 2.5.1.15). Catalysed by dihydropteroate synthase: folP (HMPREF1038_00345).
- 6-Hydroxymethyl-7,8-dihydropterin diphosphate => Dihydropteroate. 6-Hydroxymethyl-7,8-dihydropterin diphosphate + 4-Aminobenzoate <=> Diphosphate + Dihydropteroate (R03067, EC 2.5.1.15). Catalysed by dihydropteroate synthase: folP.
- Dihydropteroate => Dihydrofolate. ATP + Dihydropteroate + L-Glutamate <=> ADP + Orthophosphate + Dihydrofolate (R02237, EC 6.3.2.12, 6.3.2.17). Catalysed by dihydrofolate synthase / folylpolyglutamate synthase: HMPREF1038_00255, sulB (HMPREF1038_00346).
- Dihydrofolate <=> Tetrahydrofolate. Tetrahydrofolate + NAD+ <=> Dihydrofolate + NADH + H+ (R00936, EC 1.5.1.3). Catalysed by dihydrofolate reductase: HMPREF1038_01556.
- Dihydrofolate <=> Tetrahydrofolate. Tetrahydrofolate + NADP+ <=> Dihydrofolate + NADPH + H+ (R00939, EC 1.5.1.3). Catalysed by dihydrofolate reductase: HMPREF1038_01556.
- D-Glucose 1-phosphate => UDP-glucose. UTP + D-Glucose 1-phosphate <=> Diphosphate + UDP-glucose (R00289, EC 2.7.7.9). Catalysed by UTP--glucose-1-phosphate uridylyltransferase: HMPREF1038_02102.
- UDP-glucose => UDP-glucuronate. UDP-glucose + H2O + 2 NAD+ <=> UDP-glucuronate + 2 NADH + 2 H+ (R00286, EC 1.1.1.22). Catalysed by UDPglucose 6-dehydrogenase: HMPREF1038_00215, ugd (HMPREF1038_00406).
- Thiamine => Thiamin diphosphate. ATP + Thiamine <=> AMP + Thiamin diphosphate (R00619, EC 2.7.6.2). Catalysed by thiamine pyrophosphokinase: HMPREF1038_01963.
- L-Valine <=> 3-Methyl-2-oxobutanoic acid. L-Valine + 2-Oxoglutarate <=> 3-Methyl-2-oxobutanoic acid + L-Glutamate (R01214, EC 2.6.1.42). Catalysed by branched-chain amino acid aminotransferase: ilvE (HMPREF1038_00867).
- D-Ribose 5-phosphate + D-Glyceraldehyde 3-phosphate + L-Glutamine => Pyridoxal phosphate. D-Ribose 5-phosphate + D-Glyceraldehyde 3-phosphate + L-Glutamine <=> Pyridoxal phosphate + L-Glutamate + 3 H2O + Orthophosphate (R10089, EC 4.3.3.6). Catalysed by pyridoxal 5'-phosphate synthase pdxS subunit: HMPREF1038_01454; pyridoxal 5'-phosphate synthase pdxT subunit: HMPREF1038_01453.
- Chorismate => 4-Amino-4-deoxychorismate. Chorismate + L-Glutamine <=> 4-Amino-4-deoxychorismate + L-Glutamate (R01716, EC 2.6.1.85). Catalysed by para-aminobenzoate synthetase / 4-amino-4-deoxychorismate lyase: pabB (HMPREF1038_00691).
- 4-Amino-4-deoxychorismate => 4-Aminobenzoate. 4-Amino-4-deoxychorismate <=> 4-Aminobenzoate + Pyruvate (R05553, EC 4.1.3.38). Catalysed by para-aminobenzoate synthetase / 4-amino-4-deoxychorismate lyase: pabB.
- GTP => 7,8-Dihydroneopterin 3'-triphosphate. GTP + H2O <=> 7,8-Dihydroneopterin 3'-triphosphate + Formate (R00424, EC 3.5.4.16). Catalysed by GTP cyclohydrolase IA: folE (HMPREF1038_00347).
- 4-Methyl-5-(2-phosphooxyethyl)thiazole + 4-Amino-5-hydroxymethyl-2-methylpyrimidine diphosphate => Thiamin monophosphate. 4-Amino-5-hydroxymethyl-2-methylpyrimidine diphosphate + 4-Methyl-5-(2-phosphooxyethyl)thiazole <=> Diphosphate + Thiamin monophosphate (R03223, EC 2.5.1.3). Catalysed by thiamine-phosphate pyrophosphorylase: HMPREF1038_00734, HMPREF1038_00741.
- NAD+ => NADP+. ATP + NAD+ <=> ADP + NADP+ (R00104, EC 2.7.1.23). Catalysed by NAD+ kinase: HMPREF1038_01082.
- Dihydrofolate <=> Folate. Dihydrofolate + NAD+ <=> Folate + NADH + H+ (R02235, EC 1.5.1.3). Catalysed by dihydrofolate reductase: HMPREF1038_01556.
- Folate => Tetrahydrofolate. Tetrahydrofolate + 2 NAD+ <=> Folate + 2 NADH + 2 H+ (R00937, EC 1.5.1.3). Catalysed by dihydrofolate reductase: HMPREF1038_01556.
- Tetrahydrofolate <=> THF-L-glutamate. ATP + Tetrahydrofolate + L-Glutamate <=> ADP + Orthophosphate + THF-L-glutamate (R00942, EC 6.3.2.17). Catalysed by dihydrofolate synthase / folylpolyglutamate synthase: HMPREF1038_00255, sulB.
- Folate => Tetrahydrofolate. Tetrahydrofolate + 2 NADP+ <=> Folate + 2 NADPH + 2 H+ (R00940, EC 1.5.1.3). Catalysed by dihydrofolate reductase: HMPREF1038_01556.
- Dihydrofolate <=> Folate. Dihydrofolate + NADP+ <=> Folate + NADPH + H+ (R02236, EC 1.5.1.3). Catalysed by dihydrofolate reductase: HMPREF1038_01556.
- UDP-glucuronate <=> UDP-D-galacturonate (R01385, EC 5.1.3.6). Catalysed by UDP-glucuronate 4-epimerase: HMPREF1038_00405.
- Thiamine => 5-(2-Hydroxyethyl)-4-methylthiazole + 4-Amino-5-hydroxymethyl-2-methylpyrimidine. Thiamine + H2O <=> 4-Amino-5-hydroxymethyl-2-methylpyrimidine + 5-(2-Hydroxyethyl)-4-methylthiazole + H+ (R02133, EC 3.5.99.2). Catalysed by thiaminase (transcriptional activator TenA): HMPREF1038_00732, tenA (HMPREF1038_00738).
- 4-Amino-5-hydroxymethyl-2-methylpyrimidine => 4-Amino-2-methyl-5-(phosphooxymethyl)pyrimidine. ATP + 4-Amino-5-hydroxymethyl-2-methylpyrimidine <=> ADP + 4-Amino-2-methyl-5-(phosphooxymethyl)pyrimidine (R03471, EC 2.7.1.49). Catalysed by hydroxymethylpyrimidine/phosphomethylpyrimidine kinase: thiD.
- 5-(2-Hydroxyethyl)-4-methylthiazole => 4-Methyl-5-(2-phosphooxyethyl)thiazole. ATP + 5-(2-Hydroxyethyl)-4-methylthiazole <=> ADP + 4-Methyl-5-(2-phosphooxyethyl)thiazole (R04448, EC 2.7.1.50). Catalysed by hydroxyethylthiazole kinase: HMPREF1038_00733, HMPREF1038_00740.
- Enzyme N6-(dihydrolipoyl)lysine <=> Enzyme N6-(lipoyl)lysine. Enzyme N6-(dihydrolipoyl)lysine + NAD+ <=> Enzyme N6-(lipoyl)lysine + NADH + H+ (R07618, EC 1.8.1.4). Catalysed by dihydrolipoyl dehydrogenase: HMPREF1038_01035.
- Pyridoxal <=> Pyridoxal phosphate. ATP + Pyridoxal <=> ADP + Pyridoxal phosphate (R00174, EC 2.7.1.35). Catalysed by pyridoxine kinase: pdxK (HMPREF1038_01581).
- L-Methionine => S-Adenosyl-L-methionine. Orthophosphate + Diphosphate + S-Adenosyl-L-methionine <=> ATP + L-Methionine + H2O (R00177, EC 2.5.1.6). Catalysed by S-adenosylmethionine synthetase: metK (HMPREF1038_00773).
- Nicotinate => Nicotinate D-ribonucleotide. Nicotinate D-ribonucleotide + Diphosphate + ADP + Orthophosphate <=> Nicotinate + 5-Phospho-alpha-D-ribose 1-diphosphate + ATP + H2O + H+ (R01724, EC 6.3.4.21). Catalysed by nicotinate phosphoribosyltransferase: HMPREF1038_01407.
- Pyridoxine <=> Pyridoxine phosphate. ATP + Pyridoxine <=> ADP + Pyridoxine phosphate (R01909, EC 2.7.1.35). Catalysed by pyridoxine kinase: pdxK.
- L-Cysteine => [Enzyme]-S-sulfanylcysteine. [Enzyme]-cysteine + L-Cysteine <=> [Enzyme]-S-sulfanylcysteine + L-Alanine (R07460, EC 2.8.1.7). Catalysed by cysteine desulfurase: HMPREF1038_00894, HMPREF1038_01086.
- Octanoic acid => [Lipoyl-carrier protein E2]-N6-octanoyl-L-lysine. ATP + Octanoic acid + Lipoyl-carrier protein E2 <=> [Lipoyl-carrier protein E2]-N6-octanoyl-L-lysine + AMP + Diphosphate (R12429, EC 6.3.1.20). Catalysed by lipoate---protein ligase: HMPREF1038_01036.
- 7,8-Dihydrobiopterin => Tetrahydrobiopterin. Tetrahydrobiopterin + NADP+ <=> 7,8-Dihydrobiopterin + NADPH + H+ (R11765, EC 1.5.1.3). Catalysed by dihydrofolate reductase: HMPREF1038_01556.
- THF-polyglutamate <=> THF-polyglutamate. ATP + THF-polyglutamate(n) + L-Glutamate <=> ADP + Orthophosphate + THF-polyglutamate(n+1) (R04241, EC 6.3.2.17). Catalysed by dihydrofolate synthase / folylpolyglutamate synthase: HMPREF1038_00255, sulB.

The pathway described above: Biosynthesis of cofactors - Streptococcus pneumoniae gamPNI0373 (virulent serotype 1)
KEGG pathway spng01240
Class: Pathway map

[Modules complete in this genome]
- Riboflavin biosynthesis, plants and bacteria, GTP => riboflavin/FMN/FAD (M00125)
- Adenine ribonucleotide biosynthesis, IMP => ADP,ATP (M00049)
- Pyrimidine ribonucleotide biosynthesis, UMP => UDP/UTP,CDP/CTP (M00052)
- C1-unit interconversion, prokaryotes (M00140)
- Coenzyme A biosynthesis, pantothenate => CoA (M00120)
- Pyridoxal phosphate biosynthesis, R5P + glyceraldehyde-3P + glutamine => pyridoxal-P (M00916)
